Dorea formicigenerans ATCC 27755 (cgj-tang/MAMBO_MCMC_run): Reactions with no subsystem
Organism: Dorea formicigenerans ATCC 27755
9 reactions and 10 genes.

1. O-Acetyl-L-homoserine acetate-lyase, EC 2.5.1.49
   O-Acetyl-L-homoserine + Reduced thioredoxin + thiosulfate(2-) <=> acetate + H+ + L-homocysteine + Sulfite + Oxidized thioredoxin  (cytosol)
   Genes: 411461.4.peg.1346 [g75] or 411461.4.peg.2685 [g76] or 411461.4.peg.2946 [g77]

2. 4-carboxymuconolactone decarboxylase, EC 4.1.1.44
   2-Carboxy-2,5-dihydro-5-oxofuran-2-acetate + H+ => 5-Oxo-4,5-dihydrofuran-2-acetate + CO2  (cytosol)
   Genes: g.1356.peg.2071 [g174]

3. Stearoyl-glycerol-3-phosphate O-acyltransferase
   Glycerol 3-phosphate + Stearoyl-CoA (n-C18:0CoA) => 1-octadecanoyl-sn-glycerol 3-phosphate + CoA  (cytosol)
   Genes: g.1356.peg.2582 [g296] and g.1356.peg.494 [g297]

4. thymidine kinase GTPThymidine, EC 2.7.1.21
   GTP + Thymidine => dTMP + GDP + H+  (cytosol)

5. ATP:(R)-glycerate 3-phosphotransferase Glycine, serine and threonine metabolism EC:2.7.1.31
   ATP + D-glycerate => 3-Phospho-D-glycerate + ADP + H+  (cytosol)
   Genes: g.1356.peg.700 [g586] or g.1356.peg.1293 [g350]

6. Isocitrate:NADP+ oxidoreductase (decarboxylating) Citrate cycle (TCA cycle) EC:1.1.1.42
   Isocitrate + NADP+ <=> oxalatosuccinate(3-) + H+ + NADPH  (cytosol)
   Genes: g.1356.peg.789 [g721]

7. Oxalosuccinate:NADP+ oxidoreductase (decarboxylating) Citrate cycle (TCA cycle) EC:1.1.1.42
   oxalatosuccinate(3-) + H+ => 2-Oxoglutarate + CO2  (cytosol)
   Genes: g.1356.peg.789 [g721]

8. Formamidopyrimidine nucleoside triphosphate 7,8-8,9-dihydrolase Folate biosynthesis EC:3.5.4.16
   Formamidopyrimidine nucleoside triphosphate + H2O => 2,5-Diaminopyrimidine nucleoside triphosphate + Formate + H+  (cytosol)
   Genes: g.1356.peg.306 [g722]

9. biomass0
   0.0079397 10-Formyltetrahydrofolate + 0.0079397 2-Demethylmenaquinone 8 + 0.0079397 5-Methyltetrahydrofolate + 0.0079397 acyl carrier protein + 0.0018061 Peptidoglycan polymer (n subunits) + 0.0079397 Adenosylcobalamin + 0.0018061 Anteisoheptadecanoyllipoteichoic acid (n=24), linked, unsubstituted + 0.0018061 Anteisoheptadecanoyllipoteichoic acid (n=24), linked, N-acetyl-D-glucosamine + 0.0018061 Anteisoheptadecanoyllipoteichoic acid (n=24), linked, D-alanine substituted + 0.0018061 Anteisoheptadecanoyllipoteichoic acid (n=24), linked, glucose substituted + 0.26756 L-alanine + 0.0079397 S-Adenosyl-L-methionine + 0.1934 L-argininium(1+) + 0.14833 L-asparagine + 0.14833 L-aspartate(1-) + 41.2914 ATP + 0.0079397 calcium(2+) + 0.0079397 Chloride + 0.0085871 cardiolipin (tetraoctadecanoyl, n-C18:0) + 0.0085871 cardiolipin (14-methyl-hexadecanoyl, anteiso-C17) + 0.0085871 cardiolipin (15-methyl-hexadecanoyl, iso-C17) + 0.0079397 CoA + 0.0079397 Co2+ + 0.026124 CTP + 0.0079397 Cu2+ + 0.056954 L-cysteine + 0.015864 dATP + 0.011012 dCTP + 0.011012 dGTP + DNA replication + 0.015864 dTTP + 0.0079397 FAD + 0.0079397 Fe2+ + 0.0079397 Fe3+ + 0.26101 L-glutamine + 0.26101 L-glutamate(1-) + 0.40933 Glycine + 0.0018061 glycerol teichoic acid (n=45), linked, unsubstituted + 0.0018061 glycerol teichoic acid (n=45), linked, D-ala substituted + 0.0018061 glycerol teichoic acid (n=45), linked, glucose substituted + 0.0079397 Reduced glutathione + 0.042403 GTP + 41.257 H+ + 0.081948 L-histidine + 0.0018061 Isoheptadecanoyllipoteichoic acid (n=24), linked, unsubstituted + 0.0018061 Isoheptadecanoyllipoteichoic acid (n=24), linked, N-acetyl-D-glucosamine + 0.0018061 Isoheptadecanoyllipoteichoic acid (n=24), linked, D-alanine substituted + 0.0018061 Isoheptadecanoyllipoteichoic acid (n=24), linked, glucose substituted + 0.27043 L-isoleucine + 0.0079397 potassium + 0.34746 L-leucine + 0.3237 L-lysinium(1+) + 0.1135 L-methionine + 0.0079397 magnesium + 0.0079397 Mn2+ + 0.0079397 Menaquinone 8 + 0.0079397 NAD+ + 0.0079397 NADP+ + 0.0085871 phosphatidylethanolamine (dioctadecanoyl, n-C18:0) + 0.0085871 Phosphatidylethanolamine (14-methyl-hexadecanoyl, anteiso-C17) + 0.0085871 Phosphatidylethanolamine (15-methyl-hexadecanoyl, iso-C17) + 0.0085871 Phosphatidylglycerol (dioctadecanoyl, n-C18:0) + 0.0085871 Phosphatidylglycerol (14-methyl-hexadecanoyl, anteiso-C17) + 0.0085871 Phosphatidylglycerol (15-methyl-hexadecanoyl, iso-C17) + 0.17619 L-phenylalanine + 0.0079397 Protoheme + 0.16103 L-proline + Protein biosynthesis + 0.0079397 Putrescine + 0.0079397 Pyridoxal 5'-phosphate + 0.0079397 Ubiquinone-8 + 0.0079397 Riboflavin + RNA transcription + 0.21675 L-serine + 0.0079397 Siroheme + 0.0079397 sulfate + 0.0079397 Spermidine + 0.0018061 Stearoyllipoteichoic acid (n=24), linked, unsubstituted + 0.0018061 Stearoyllipoteichoic acid (n=24), linked, N-acetyl-D-glucosamine + 0.0018061 Stearoyllipoteichoic acid (n=24), linked, D-alanine substituted + 0.0018061 Stearoyllipoteichoic acid (n=24), linked, glucose substituted + 0.0018061 minor teichoic acid (acetylgalactosamine glucose phosphate, n=30) + 0.0079397 5,6,7,8-Tetrahydrofolate + 0.0079397 Thiamine diphosphate + 0.18684 L-threonine + 0.054496 L-tryptophan + 0.11104 L-tyrosine + 0.0018061 Undecaprenyl diphosphate + 0.028225 UTP + 0.30772 L-valine + 0.0079397 Zinc => 0.0072242 Peptidoglycan polymer (n-1 subunits) + 41.257 ADP + 0.0079397 apoprotein + Produced biomass + 0.0079397 Cobinamide + 0.0079397 5,6-Dimethylbenzimidazole + 45.354 H2O + 41.2491 phosphate + 0.1849 Diphosphate  (cytosol)

Genes: 411461.4.peg.1346, 411461.4.peg.2685, 411461.4.peg.2946, g.1356.peg.2071, g.1356.peg.2582, g.1356.peg.494, g.1356.peg.789, g.1356.peg.700, g.1356.peg.1293, g.1356.peg.306